One Carbon Pool by Folate (SMP0532747)

Organism: Acinetobacter johnsonii SH046
Category: Metabolite Pathway / Metabolic
Propagated by homology from SMP0001750

Description
Dihydrofolic acid, a product of the folate biosynthesis pathway, can be metabolized by multiple enzymes. Dihydrofolic acid can be reduced by a NADP-driven dihydrofolate reductase resulting in a NADPH, hydrogen ion and folic acid. Dihydrofolic acid can also be reduced by an NADPH-driven dihydrofolate reductase resulting in a NADP and a tetrahydrofolic acid. Folic acid can also produce a tetrahydrofolic acid through a NADPH-driven dihydrofolate reductase. Dihydrofolic acid also interacts with 5-thymidylic acid through a thymidylate synthase resulting in the release of dUMP and 5,10-methylene-THF Tetrahydrofolic acid can be converted into 5,10-methylene-THF through two different reversible reactions. Tetrahydrofolic acid interacts with a S-Aminomethyldihydrolipoylprotein through a aminomethyltransferase resulting in the release of ammonia, a dihydrolipoylprotein and 5,10-Methylene-THF Tetrahydrofolic acid interacts with L-serine through a glycine hydroxymethyltransferase resulting in a glycine, water and 5,10-Methylene-THF. The compound 5,10-methylene-THF reacts with an NADPH dependent methylenetetrahydrofolate reductase [NAD(P)H] resulting in NADP and 5-Methyltetrahydrofolic acid. This compound interacts with homocysteine through a methionine synthase resulting in L-methionine and tetrahydrofolic acid. Tetrahydrofolic acid can be metabolized into 10-formyltetrahydrofolate through 4 different enzymes: 1.- Tetrahydrofolic acid interacts with FAICAR through a phosphoribosylaminoimidazolecarboxamide formyltransferase resulting in a 1-(5'-Phosphoribosyl)-5-amino-4-imidazolecarboxamide and a 10-formyltetrahydrofolate 2.-Tetrahydrofolic acid interacts with 5'-Phosphoribosyl-N-formylglycinamide through a phosphoribosylglycinamide formyltransferase 2 resulting in a Glycineamideribotide and a 10-formyltetrahydrofolate 3.-Tetrahydrofolic acid interacts with Formic acid through a formyltetrahydrofolate hydrolase resulting in water and a 10-formyltetrahydrofolate 4.-Tetrahydrofolic acid interacts with N-formylmethionyl-tRNA(fMet) through a 10-formyltetrahydrofolate:L-methionyl-tRNA(fMet) N-formyltransferase resulting in a L-methionyl-tRNA(Met) and a 10-formyltetrahydrofolate 10-formyltetrahydrofolate can interact with a hydrogen ion through a bifunctional 5,10-methylene-tetrahydrofolate dehydrogenase resulting in water and 5,10-methenyltetrahydrofolic acid. Tetrahydrofolic acid can be metabolized into 5,10-methenyltetrahydrofolic acid by reacting with a 5'-phosphoribosyl-a-N-formylglycineamidine through a phosphoribosylglycinamide formyltransferase 2 resulting in water, glycineamideribotide and 5,10-methenyltetrahydrofolic acid. The latter compound can either interact with water through an aminomethyltransferase resulting in a N5-Formyl-THF, or it can interact with a NADPH driven bifunctional 5,10-methylene-tetrahydrofolate dehydrogenase resulting in a NADP and 5,10-Methylene THF.